Lactobacillus casei 21/1 (Tjmoutinho/Lactobacillus): Inositol phosphate metabolism
Organism: Lacticaseibacillus casei 21/1
6 reactions and 7 genes.
The model file names no subsystems; reactions are grouped by the subsystem or pathway that their identifiers have in BiGG, VMH, KEGG or MetaCyc, so a group may be only a fragment of its pathway.

1. 1D-myo-Inositol 1-phosphate phosphohydrolase (rxn00881_c), EC 3.1.3.25
   H2O + Inositol 1-phosphate -> Phosphate + L-Inositol  (cytosol)
   Genes: 1051651_._3_._peg_._1354

2. ATP:1D-myo-inositol-1,3,4,6-tetrakisphosphate 5-phosphotransferase (rxn02489_c), EC 2.7.1.140
   ATP + Inositol 1,3,4,6-tetrakisphosphate <-> ADP + Inositol 1,3,4,5,6-pentakisphosphate  (cytosol)
   Genes: 1051651_._3_._peg_._2730 or 1051651_._3_._peg_._377 or 1051651_._3_._peg_._685

3. 1D-myo-Inositol 4-phosphate phosphohydrolase (rxn00882_c), EC 3.1.3.25
   H2O + Inositol 4-phosphate -> Phosphate + L-Inositol  (cytosol)
   Genes: 1051651_._3_._peg_._1354

4. 2,4,6/3,5-Pentahydroxycyclohexanone hydro-lyase (rxn02007_c), EC 4.2.1.44
   2-Inosose -> H2O + DKDI  (cytosol)
   Genes: 1051651_._3_._peg_._313

5. 3D-(3,5/4)-Trihydroxycyclohexane-1,2-dione acylhydrolase (decyclizing) (rxn12147_c), EC 3.7.1.-, 3.7.1.22
   H2O + DKDI -> H+ + 5-Deoxy glucuronic acid  (cytosol)
   Genes: 1051651_._3_._peg_._309

6. 5-Deoxy-glucuranate isomerase (rxn12146_c), EC 5.3.1.-
   5-Deoxy glucuronic acid <-> DKH  (cytosol)
   Genes: 1051651_._3_._peg_._307

Genes: 1051651_._3_._peg_._1354, 1051651_._3_._peg_._2730, 1051651_._3_._peg_._377, 1051651_._3_._peg_._685, 1051651_._3_._peg_._307, 1051651_._3_._peg_._313, 1051651_._3_._peg_._309